Nucleotide metabolism - Termitidicoccus mucosus
KEGG pathway tmv01232
Organism: Termitidicoccus mucosus (Prokaryotes > Bacteria > Verrucomicrobiota > Termitidicoccus)
Genes are placed on KEGG's reference pathway by orthology. The organism may not use every step.
Class: Pathway map

Deoxyribonucleotide biosynthesis, ADP/GDP/CDP/UDP => dATP/dGTP/dCTP/dUTP (module M00053, complete in this genome):
1) ADP => dADP. dADP + Thioredoxin disulfide + H2O <=> Thioredoxin + ADP (R02017, EC 1.17.4.1). Catalysed by ribonucleoside-diphosphate reductase alpha chain: OH491_26690; ribonucleoside-diphosphate reductase beta chain: OH491_26695.
2) dADP <=> dATP. ATP + dADP <=> ADP + dATP (R01137, EC 2.7.4.6). Catalysed by nucleoside-diphosphate kinase: ndk (OH491_10690).
3) New starting compound: GDP => dGDP. dGDP + Thioredoxin disulfide + H2O <=> GDP + Thioredoxin (R02019, EC 1.17.4.1). Catalysed by ribonucleoside-diphosphate reductase alpha chain: OH491_26690; ribonucleoside-diphosphate reductase beta chain: OH491_26695.
4) dGDP <=> dGTP. ATP + dGDP <=> ADP + dGTP (R01857, EC 2.7.4.6). Catalysed by nucleoside-diphosphate kinase: ndk.
5) New starting compound: CDP => dCDP. dCDP + Thioredoxin disulfide + H2O <=> Thioredoxin + CDP (R02024, EC 1.17.4.1). Catalysed by ribonucleoside-diphosphate reductase alpha chain: OH491_26690; ribonucleoside-diphosphate reductase beta chain: OH491_26695.
6) dCDP <=> dCTP. ATP + dCDP <=> ADP + dCTP (R02326, EC 2.7.4.6). Catalysed by nucleoside-diphosphate kinase: ndk.
7) New starting compound: UDP <=> dUDP. dUDP + Thioredoxin disulfide + H2O <=> Thioredoxin + UDP (R02018, EC 1.17.4.1). Catalysed by ribonucleoside-diphosphate reductase alpha chain: OH491_26690; ribonucleoside-diphosphate reductase beta chain: OH491_26695.
8) dUDP <=> dUTP. ATP + dUDP <=> ADP + dUTP (R02331, EC 2.7.4.6). Catalysed by nucleoside-diphosphate kinase: ndk.

Guanine ribonucleotide biosynthesis, IMP => GDP,GTP (module M00050, complete in this genome):
1) IMP => Xanthosine 5'-phosphate. IMP + NAD+ + H2O <=> Xanthosine 5'-phosphate + NADH + H+ (R01130, EC 1.1.1.205). Catalysed by IMP dehydrogenase: OH491_07905.
2) Xanthosine 5'-phosphate => GMP. ATP + Xanthosine 5'-phosphate + Ammonia <=> AMP + Diphosphate + GMP (R01230, EC 6.3.5.2). Catalysed by GMP synthase (glutamine-hydrolysing): OH491_12995, guaA (OH491_26015). Alternatively: ATP + Xanthosine 5'-phosphate + L-Glutamine + H2O <=> AMP + Diphosphate + GMP + L-Glutamate (R01231, EC 6.3.5.2). Catalysed by GMP synthase (glutamine-hydrolysing): OH491_12995, guaA.
3) GMP <=> GDP. ATP + GMP <=> ADP + GDP (R00332, EC 2.7.4.8). Catalysed by guanylate kinase: OH491_12805.
4) GDP <=> GTP. ATP + GDP <=> ADP + GTP (R00330, EC 2.7.4.6). Catalysed by nucleoside-diphosphate kinase: ndk.

Pyrimidine ribonucleotide biosynthesis, UMP => UDP/UTP,CDP/CTP (module M00052, complete in this genome):
1) UMP <=> UDP. ATP + UMP <=> ADP + UDP (R00158, EC 2.7.4.22). Catalysed by uridylate kinase: pyrH (OH491_25450).
2) UDP <=> UTP. ATP + UDP <=> ADP + UTP (R00156, EC 2.7.4.6). Catalysed by nucleoside-diphosphate kinase: ndk.
3) UTP => CTP. ATP + UTP + Ammonia <=> ADP + Orthophosphate + CTP (R00571, EC 6.3.4.2). Catalysed by CTP synthase: OH491_09220. Alternatively: ATP + UTP + L-Glutamine + H2O <=> ADP + Orthophosphate + CTP + L-Glutamate (R00573, EC 6.3.4.2). Catalysed by CTP synthase: OH491_09220.
4) CTP <=> CDP. ATP + CDP <=> ADP + CTP (R00570, EC 2.7.4.6). Catalysed by nucleoside-diphosphate kinase: ndk.

Adenine ribonucleotide biosynthesis, IMP => ADP,ATP (module M00049, complete in this genome):
1) IMP => N6-(1,2-Dicarboxyethyl)-AMP. GTP + IMP + L-Aspartate <=> GDP + Orthophosphate + N6-(1,2-Dicarboxyethyl)-AMP (R01135, EC 6.3.4.4). Catalysed by adenylosuccinate synthase: OH491_19975.
2) N6-(1,2-Dicarboxyethyl)-AMP => AMP. N6-(1,2-Dicarboxyethyl)-AMP <=> Fumarate + AMP (R01083, EC 4.3.2.2). Catalysed by adenylosuccinate lyase: purB (OH491_14100).
3) AMP <=> ADP. ATP + AMP <=> 2 ADP (R00127, EC 2.7.4.3). Catalysed by adenylate kinase: OH491_12610, OH491_18430.
4) ADP <=> ATP. ATP + NDP <=> ADP + Nucleoside triphosphate (R00331, EC 2.7.4.6). Catalysed by nucleoside-diphosphate kinase: ndk.

Pyrimidine deoxyribonucleotide biosynthesis, UDP => dTTP (module M00938, partly present):
1) UDP <=> dUDP. Reaction R02018 (OH491_26690, OH491_26695), as in step 7 of module M00053.
2) dUDP <=> dUTP. Reaction R02331 (ndk), as in step 8 of module M00053.
3) dUTP => dUMP. Reaction R02100. No gene is listed for this step.
4) dUMP => dTMP. Reaction R02101 or R06613. No gene is listed for this step.
5) dTMP => dTDP. ATP + dTMP <=> ADP + dTDP (R02094, EC 2.7.4.9). Catalysed by dTMP kinase: tmk (OH491_26420).
6) dTDP <=> dTTP. ATP + dTDP <=> ADP + dTTP (R02093, EC 2.7.4.6). Catalysed by nucleoside-diphosphate kinase: ndk.

Guanine ribonucleotide degradation, GMP => Urate (module M00959, partly present):
1) GMP => Guanosine. GMP + H2O <=> Guanosine + Orthophosphate (R01227, EC 3.1.3.5). Catalysed by 5'-nucleotidase: OH491_01695; 5'/3'-nucleotidase: surE (OH491_17075).
2) Guanosine <=> Guanine. Guanosine + Orthophosphate <=> Guanine + alpha-D-Ribose 1-phosphate (R02147, EC 2.4.2.1). Catalysed by purine/pyrimidine-nucleoside phosphorylase: OH491_09765.
3) Guanine => Xanthine. Reaction R01676. No gene is listed for this step.
4) Xanthine => Urate. Reaction R02103 or R02107. No gene is listed for this step.

Further reactions:
IMP => Inosine. IMP + H2O <=> Inosine + Orthophosphate (R01126, EC 3.1.3.5). Catalysed by 5'-nucleotidase: OH491_01695; 5'/3'-nucleotidase: surE.
AMP => Adenosine. AMP + H2O <=> Adenosine + Orthophosphate (R00183, EC 3.1.3.5). Catalysed by 5'-nucleotidase: OH491_01695; 5'/3'-nucleotidase: surE.
Inosine <=> Hypoxanthine. Inosine + Orthophosphate <=> Hypoxanthine + alpha-D-Ribose 1-phosphate (R01863, EC 2.4.2.1). Catalysed by purine/pyrimidine-nucleoside phosphorylase: OH491_09765.
AMP => Adenine. AMP + H2O <=> Adenine + D-Ribose 5-phosphate (R00182, EC 3.2.2.4). Catalysed by AMP nucleosidase: OH491_07000.
Adenine <=> AMP. AMP + Diphosphate <=> Adenine + 5-Phospho-alpha-D-ribose 1-diphosphate (R00190, EC 2.4.2.7). Catalysed by adenine phosphoribosyltransferase: OH491_15745.
Adenine => Hypoxanthine. Adenine + H2O <=> Hypoxanthine + Ammonia (R01244, EC 3.5.4.2). Catalysed by adenine deaminase: OH491_07485.
Hypoxanthine => IMP. IMP + Diphosphate <=> Hypoxanthine + 5-Phospho-alpha-D-ribose 1-diphosphate (R01132, EC 2.4.2.8). Catalysed by hypoxanthine phosphoribosyltransferase: hpt (OH491_23475).
dGTP => Deoxyguanosine. dGTP + H2O <=> Deoxyguanosine + Triphosphate (R01856, EC 3.1.5.1). Catalysed by dGTPase: dgt (OH491_10755).
dGMP => Deoxyguanosine. dGMP + H2O <=> Deoxyguanosine + Orthophosphate (R01968, EC 3.1.3.5). Catalysed by 5'-nucleotidase: OH491_01695; 5'/3'-nucleotidase: surE.
Guanine => GMP. GMP + Diphosphate <=> Guanine + 5-Phospho-alpha-D-ribose 1-diphosphate (R01229, EC 2.4.2.8). Catalysed by hypoxanthine phosphoribosyltransferase: hpt.
dGMP <=> dGDP. ATP + dGMP <=> ADP + dGDP (R02090, EC 2.7.4.8). Catalysed by guanylate kinase: OH491_12805.
Uracil => UMP. UMP + Diphosphate <=> Uracil + 5-Phospho-alpha-D-ribose 1-diphosphate (R00966, EC 2.4.2.9). Catalysed by uracil phosphoribosyltransferase: upp (OH491_23280); pyrimidine operon attenuation protein / uracil phosphoribosyltransferase: pyrR (OH491_02330).
UMP => Uridine. UMP + H2O <=> Uridine + Orthophosphate (R00963, EC 3.1.3.5). Catalysed by 5'-nucleotidase: OH491_01695; 5'/3'-nucleotidase: surE.
Uridine <=> Uracil. Uridine + Orthophosphate <=> Uracil + alpha-D-Ribose 1-phosphate (R01876, EC 2.4.2.2). Catalysed by pyrimidine-nucleoside phosphorylase: OH491_16945; purine/pyrimidine-nucleoside phosphorylase: OH491_09765.
CMP => Cytidine. CMP + H2O <=> Cytidine + Orthophosphate (R00511, EC 3.1.3.5). Catalysed by 5'-nucleotidase: OH491_01695; 5'/3'-nucleotidase: surE.
CMP <=> CDP. ATP + CMP <=> ADP + CDP (R00512, EC 2.7.4.25). Catalysed by CMP/dCMP kinase: cmk (OH491_09610).
Cytidine => Uridine. Cytidine + H2O <=> Uridine + Ammonia (R01878, EC 3.5.4.5). Catalysed by cytidine deaminase: OH491_09620.
Cytidine <=> Cytosine. Cytidine + Orthophosphate <=> Cytosine + alpha-D-Ribose 1-phosphate (R02296, EC 2.4.2.2). Catalysed by pyrimidine-nucleoside phosphorylase: OH491_16945; purine/pyrimidine-nucleoside phosphorylase: OH491_09765.
dCMP => dUMP. dCMP + H2O <=> dUMP + Ammonia (R01663, EC 3.5.4.12). Catalysed by dCMP deaminase: OH491_22140.
dUMP => dUDP. ATP + dUMP <=> ADP + dUDP (R02098, EC 2.7.4.9). Catalysed by dTMP kinase: tmk.
dUMP => Deoxyuridine. dUMP + H2O <=> Deoxyuridine + Orthophosphate (R02102, EC 3.1.3.5). Catalysed by 5'-nucleotidase: OH491_01695; 5'/3'-nucleotidase: surE.
dCMP => Deoxycytidine. dCMP + H2O <=> Deoxycytidine + Orthophosphate (R01664, EC 3.1.3.5). Catalysed by 5'-nucleotidase: OH491_01695; 5'/3'-nucleotidase: surE.
dCMP <=> dCDP. ATP + dCMP <=> ADP + dCDP (R01665, EC 2.7.4.25). Catalysed by CMP/dCMP kinase: cmk.
Deoxycytidine => Deoxyuridine. Deoxycytidine + H2O <=> Deoxyuridine + Ammonia (R02485, EC 3.5.4.5). Catalysed by cytidine deaminase: OH491_09620.
dCTP => dUTP. dCTP + H2O <=> dUTP + Ammonia (R02325, EC 3.5.4.13). Catalysed by dCTP deaminase: dcd (OH491_01305), dcd (OH491_26600).
dTMP => Thymidine. dTMP + H2O <=> Thymidine + Orthophosphate (R01569, EC 3.1.3.5). Catalysed by 5'-nucleotidase: OH491_01695; 5'/3'-nucleotidase: surE.
Thymidine <=> Thymine. Thymidine + Orthophosphate <=> Thymine + 2-Deoxy-D-ribose 1-phosphate (R01570, EC 2.4.2.2). Catalysed by pyrimidine-nucleoside phosphorylase: OH491_16945; purine/pyrimidine-nucleoside phosphorylase: OH491_09765.
dTTP => dTMP. dTTP + H2O <=> dTMP + Diphosphate (R11323, EC 3.6.1.-). Catalysed by nucleoside triphosphate pyrophosphatase: OH491_03505.
Adenosine <=> Adenine. Adenosine + Orthophosphate <=> Adenine + alpha-D-Ribose 1-phosphate (R01561, EC 2.4.2.1). Catalysed by purine/pyrimidine-nucleoside phosphorylase: OH491_09765.
Xanthine => Xanthosine 5'-phosphate. Xanthosine 5'-phosphate + Diphosphate <=> Xanthine + 5-Phospho-alpha-D-ribose 1-diphosphate (R02142, EC 2.4.2.8). Catalysed by hypoxanthine phosphoribosyltransferase: hpt.
Xanthosine 5'-phosphate => Xanthosine. Xanthosine 5'-phosphate + H2O <=> Xanthosine + Orthophosphate (R02719, EC 3.1.3.5). Catalysed by 5'-nucleotidase: OH491_01695; 5'/3'-nucleotidase: surE.
Xanthosine <=> Xanthine. Xanthosine + Orthophosphate <=> Xanthine + alpha-D-Ribose 1-phosphate (R02297, EC 2.4.2.1). Catalysed by purine/pyrimidine-nucleoside phosphorylase: OH491_09765.
ATP => dATP. ATP + Formate <=> dATP + CO2 + H2O (R11634, EC 1.1.98.6). Catalysed by ribonucleoside-triphosphate reductase (formate): OH491_18220.
GTP => dGTP. GTP + Formate <=> dGTP + CO2 + H2O (R11633, EC 1.1.98.6). Catalysed by ribonucleoside-triphosphate reductase (formate): OH491_18220.
UTP => UMP. UTP + H2O <=> UMP + Diphosphate (R00662, EC 3.6.1.-). Catalysed by nucleoside triphosphate pyrophosphatase: OH491_03505.
UTP => dUTP. UTP + Formate <=> dUTP + CO2 + H2O (R11635, EC 1.1.98.6). Catalysed by ribonucleoside-triphosphate reductase (formate): OH491_18220.
CTP => CMP. CTP + H2O <=> CMP + Diphosphate (R00515, EC 3.6.1.-). Catalysed by nucleoside triphosphate pyrophosphatase: OH491_03505.
CTP => dCTP. CTP + Formate <=> dCTP + CO2 + H2O (R11636, EC 1.1.98.6). Catalysed by ribonucleoside-triphosphate reductase (formate): OH491_18220.
XTP => Xanthosine 5'-phosphate. XTP + H2O <=> Xanthosine 5'-phosphate + Diphosphate (R02720, EC 3.6.1.66). Catalysed by XTP/dITP diphosphohydrolase: OH491_01025.
dIDP <=> dITP. ATP + dIDP <=> ADP + dITP (R03530, EC 2.7.4.6). Catalysed by nucleoside-diphosphate kinase: ndk.
dITP => 2'-Deoxyinosine 5'-phosphate. dITP + H2O <=> 2'-Deoxyinosine 5'-phosphate + Diphosphate (R03531, EC 3.6.1.66). Catalysed by XTP/dITP diphosphohydrolase: OH491_01025.
2'-Deoxyinosine 5'-phosphate => Deoxyinosine. 2'-Deoxyinosine 5'-phosphate + H2O <=> Deoxyinosine + Orthophosphate (R12958, EC 3.1.3.5). Catalysed by 5'-nucleotidase: OH491_01695; 5'/3'-nucleotidase: surE.
IDP <=> ITP. ATP + IDP <=> ADP + ITP (R00722, EC 2.7.4.6). Catalysed by nucleoside-diphosphate kinase: ndk.
dAMP <=> dADP. ATP + dAMP <=> ADP + dADP (R01547, EC 2.7.4.3). Catalysed by adenylate kinase: OH491_12610, OH491_18430.
dAMP => Deoxyadenosine. dAMP + H2O <=> Deoxyadenosine + Orthophosphate (R02088, EC 3.1.3.5). Catalysed by 5'-nucleotidase: OH491_01695; 5'/3'-nucleotidase: surE.

Modules complete in this genome:
Adenine ribonucleotide biosynthesis, IMP => ADP,ATP (M00049)
Guanine ribonucleotide biosynthesis, IMP => GDP,GTP (M00050)
Pyrimidine ribonucleotide biosynthesis, UMP => UDP/UTP,CDP/CTP (M00052)
Deoxyribonucleotide biosynthesis, ADP/GDP/CDP/UDP => dATP/dGTP/dCTP/dUTP (M00053)
